One subsystem of AGORA2 Campylobacter jejuni subsp jejuni 1798, a genome-scale metabolic model of Campylobacter jejuni subsp jejuni 1798, version 2.01: 3 reactions and 2 genes.

reaction | equation | compartment | EC | gene rule | PMID
6, 7-Dihydropteridine Reductase | 6,7-dihydrobiopterin + proton + Nicotinamide adenine dinucleotide - reduced → Nicotinamide adenine dinucleotide + 5,6,7,8-tetrahydrobiopterin | cytosol | 1.5.1.34 | CJE75_RS07820 | -
GTP Cyclohydrolase I | GTP + Water → 7,8-dihydroneopterin 3-triphosphate(4-) + Formate + proton | cytosol | 3.5.4.16 | CJE75_RS04735 | -
NADPH:6, 7-Dihydropteridine Oxidoreductase Ec:1.5.1.34 | 6,7-dihydrobiopterin + proton + Nicotinamide adenine dinucleotide phosphate - reduced → Nicotinamide adenine dinucleotide phosphate + 5,6,7,8-tetrahydrobiopterin | cytosol | - | CJE75_RS07820 | -

Subsystem: Tetrahydrobiopterin metabolism